6-hydroxymethyl-dihydropterin diphosphate biosynthesis II (Methanocaldococcus) in Bifidobacterium margollesii
Subsystem of 2020964.0 (lanl/friendlyNets), a genome-scale metabolic model of Bifidobacterium margollesii. It holds 3 reactions.
The model file names no subsystems; reactions are grouped by the subsystem or pathway that their identifiers have in BiGG, VMH, KEGG or MetaCyc, so a group may be only a fragment of its pathway.

1. GTP cyclohydrolase IV, EC 3.5.4.39
   H2O + GTP => PPi + Formate + 2 H+ + (4R)-4-[(S)-(2-amino-4-oxo-3,4,7,8-tetrahydropteridin-6-yl)(hydroxy)methyl]-1,3,2-dioxaphospholan-2-olate 2-oxide  (cytosol)

2. 7,8-dihydroneopterin 2',3'-cyclic phosphate 2'-phosphodiesterase
   (4R)-4-[(S)-(2-amino-4-oxo-3,4,7,8-tetrahydropteridin-6-yl)(hydroxy)methyl]-1,3,2-dioxaphospholan-2-olate 2-oxide + H2O => (1S,2R)-1-(2-amino-4-oxo-3,4,7,8-tetrahydropteridin-6-yl)-1,3-dihydroxypropan-2-yl phosphate + H+  (cytosol)

3. RXN-12358, EC 3.6.1.-
   H2O + (1S,2R)-1-(2-amino-4-oxo-3,4,7,8-tetrahydropteridin-6-yl)-1,3-dihydroxypropan-2-yl phosphate => Phosphate + Dihydroneopterin  (cytosol)